filtered-Reactions.tbl (DriesClose/Validation-PaRMMoSaHN): Rubisco shunt
Organism: an organism or community that the file does not name
21 reactions and 13 genes.

reaction | equation | compartment | EC | gene rule | PMID
rxn00459_c0: 2-phospho-D-glycerate hydro-lyase (phosphoenolpyruvate-forming) | 2-Phospho-D-glycerate ⇌ H2O + Phosphoenolpyruvate | cytosol | 4.2.1.11 | EGBHEG_25955 | -
rxn00148_c0: ATP:pyruvate 2-O-phosphotransferase | H+ + ADP + Phosphoenolpyruvate → Pyruvate + ATP | cytosol | 2.7.1.40 | EGBHEG_06850 or EGBHEG_25260 | -
rxn00304_c0: GTP:pyruvate 2-O-phosphotransferase | H+ + Phosphoenolpyruvate + GDP → Pyruvate + GTP | cytosol | 2.7.1.40 | EGBHEG_06850 or EGBHEG_25260 | -
rxn00411_c0: CTP:pyruvate 2-O-phosphotransferase | H+ + Phosphoenolpyruvate + CDP → Pyruvate + CTP | cytosol | 2.7.1.40 | EGBHEG_06850 or EGBHEG_25260 | -
rxn00460_c0: UTP:pyruvate 2-O-phosphotransferase | H+ + UDP + Phosphoenolpyruvate → Pyruvate + UTP | cytosol | 2.7.1.40 | EGBHEG_06850 or EGBHEG_25260 | -
rxn00517_c0: ITP:pyruvate 2-O-phosphotransferase | H+ + Phosphoenolpyruvate + IDP → Pyruvate + ITP | cytosol | 2.7.1.40 | EGBHEG_06850 or EGBHEG_25260 | -
rxn00840_c0: dATP:pyruvate 2-O-phosphotransferase | H+ + Phosphoenolpyruvate + dADP → Pyruvate + dATP | cytosol | 2.7.1.40 | EGBHEG_06850 or EGBHEG_25260 | -
rxn01354_c0: dGTP:pyruvate 2-O-phosphotransferase | H+ + Phosphoenolpyruvate + dGDP → Pyruvate + dGTP | cytosol | 2.7.1.40 | EGBHEG_06850 or EGBHEG_25260 | -
rxn01667_c0: NTP:pyruvate O2-phosphotransferase | H+ + Phosphoenolpyruvate + NDP → Pyruvate + NTP | cytosol | 2.7.1.40 | EGBHEG_06850 or EGBHEG_25260 | -
rxn01106_c0: 2-Phospho-D-glycerate 2,3-phosphomutase | 2-Phospho-D-glycerate ⇌ 3-Phosphoglycerate | cytosol | 5.4.2.12 | EGBHEG_00010 or EGBHEG_25945 | -
rxn02936_c0: 3-Phospho-D-erythronate hydro-lyase | 3-Phospho-D-erythronate ⇌ H2O + Phosphoenol-4-deoxy-3-tetrulosonate | cytosol | 4.2.1.11 | EGBHEG_25955 | -
rxn00785_c0: D-Fructose 6-phosphate:D-glyceraldehyde-3-phosphate glycolaldehyde transferase | D-fructose-6-phosphate + Glyceraldehyde3-phosphate ⇌ D-Xylulose5-phosphate + D-Erythrose4-phosphate | cytosol | 2.2.1.1 | EGBHEG_03105 or EGBHEG_07880 or EGBHEG_07930 or EGBHEG_09055 | -
rxn01200_c0: Sedoheptulose-7-phosphate:D-glyceraldehyde-3-phosphate glycolaldehyde transferase | Glyceraldehyde3-phosphate + Sedoheptulose7-phosphate ⇌ ribose-5-phosphate + D-Xylulose5-phosphate | cytosol | 2.2.1.1 | EGBHEG_03105 or EGBHEG_07880 or EGBHEG_07930 or EGBHEG_09055 | -
rxn04443_c0: sedoheptulose-7-phosphate:D-glyceraldehyde-3-phosphate glycolaldehydetransferase | ribose-5-phosphate + Aminofructose 6-phosphate ⇌ Sedoheptulose7-phosphate + Iminoerythrose 4-phosphate | cytosol | 2.2.1.1 | EGBHEG_03105 or EGBHEG_07880 or EGBHEG_07930 or EGBHEG_09055 | -
rxn01333_c0: sedoheptulose-7-phosphate:D-glyceraldehyde-3-phosphate glyceronetransferase | Glyceraldehyde3-phosphate + Sedoheptulose7-phosphate ⇌ D-fructose-6-phosphate + D-Erythrose4-phosphate | cytosol | 2.2.1.2 | EGBHEG_03100 or EGBHEG_07875 or EGBHEG_07925 or EGBHEG_09050 | -
rxn15271_c0: beta-D-Fructose 6-phosphate:D-glyceraldehyde-3-phosphate glycolaldehyde transferase | Glyceraldehyde3-phosphate + 6-O-phosphonato-beta-D-fructofuranose ⇌ D-Xylulose5-phosphate + D-Erythrose4-phosphate | cytosol | 2.2.1.1 | EGBHEG_03105 or EGBHEG_07880 or EGBHEG_07930 or EGBHEG_09055 | -
rxn04676_c0: D-xylulose-5-phosphate:thiamin diphosphate glycolaldehydetransferase | TPP + D-Xylulose5-phosphate ⇌ Glyceraldehyde3-phosphate + 2-(1,2-Dihydroxyethyl)-TPP | cytosol | 2.2.1.1 | EGBHEG_03105 or EGBHEG_07880 or EGBHEG_07930 or EGBHEG_09055 | -
rxn15228_c0: Sedoheptulose-7-phosphate:D-glyceraldehyde-3-phosphate glycolaldehyde transferase | Glyceraldehyde3-phosphate + Sedoheptulose7-phosphate ⇌ D-Xylulose5-phosphate + alpha-D-Ribose 5-phosphate | cytosol | 2.2.1.1 | EGBHEG_03105 or EGBHEG_07880 or EGBHEG_07930 or EGBHEG_09055 | -
rxn15630_c0: sedoheptulose-7-phosphate:D-glyceraldehyde-3-phosphate glycolaldehydetransferase | Aminofructose 6-phosphate + alpha-D-Ribose 5-phosphate ⇌ Sedoheptulose7-phosphate + Iminoerythrose 4-phosphate | cytosol | 2.2.1.1 | EGBHEG_03105 or EGBHEG_07880 or EGBHEG_07930 or EGBHEG_09055 | -
rxn04678_c0: D-Sedoheptulose-7-phosphate:thiamin diphosphate glycolaldehydetransferase | TPP + Sedoheptulose7-phosphate ⇌ ribose-5-phosphate + 2-(1,2-Dihydroxyethyl)-TPP | cytosol | 2.2.1.1 | EGBHEG_03105 or EGBHEG_07880 or EGBHEG_07930 or EGBHEG_09055 | -
rxn15640_c0: D-Sedoheptulose-7-phosphate:thiamin diphosphate glycolaldehydetransferase | TPP + Sedoheptulose7-phosphate ⇌ 2-(1,2-Dihydroxyethyl)-TPP + alpha-D-Ribose 5-phosphate | cytosol | 2.2.1.1 | EGBHEG_03105 or EGBHEG_07880 or EGBHEG_07930 or EGBHEG_09055 | -